One subsystem of AGORA2 Staphylococcus aureus M0108, a genome-scale metabolic model of Staphylococcus aureus M0108, version 2.01: 4 reactions and 3 genes.

1. Aminobutyraldehyde Dehydrogenase, EC 1.2.1.-, 1.2.1.19, 1.2.1.3
   4-Aminobutanal + H2O + NAD+ => 4-Aminobutanoate + 2 H+ + NADH  (cytosol)
   Genes: UG3_RS14365 or UG3_RS13470

2. 4-Aminobutyraldehyde:nad[c]+ oxidoreductase, EC 1.2.1.3
   4-Aminobutanal + H2O + NADP+ <=> 4-Aminobutanoate + 2 H+ + NADPH  (cytosol)
   Genes: UG3_RS13470 or UG3_RS14365

3. Aspartate 1-Decarboxylase, EC 4.1.1.11, 4.1.1.15
   L-aspartate + H+ => beta-alanine + CO2  (cytosol)
   Genes: 1158510.3.2525.peg

4. Beta-Aminopropion Aldehyde:NAD+ Oxidoreductase
   beta-Aminopropion aldehyde + H2O + NAD+ => beta-alanine + 2 H+ + NADH  (cytosol)
   Genes: UG3_RS13470 or UG3_RS14365

Subsystem: Beta-alanine metabolism